One subsystem of Lactobacillus plantarum strain CIF17A5 (Tjmoutinho/Lactobacillus), a genome-scale metabolic model of Lactiplantibacillus plantarum: 7 reactions and 5 genes.
The model file names no subsystems; reactions are grouped by the subsystem or pathway that their identifiers have in BiGG, VMH, KEGG or MetaCyc, so a group may be only a fragment of its pathway.

1. UDP-N-acetylmuramoyl-L-alanyl-D-glutamate:L-lysine gamma-ligase (ADP-forming), EC 6.3.2.7
   ATP + L-Lysine + UDP-N-acetylmuramoyl-L-alanyl-D-glutamate ⇌ ADP + Phosphate + H+ + UDP-N-acetylmuramoyl-L-alanyl-D-glutamyl-L-lysine  (cytosol)
   Genes: 1590_._343_._peg_._1464

2. Undecaprenyl-diphosphate phosphohydrolase, EC 3.6.1.27
   H2O + Bactoprenyl diphosphate → Phosphate + 2 H+ + Undecaprenylphosphate  (cytosol)
   Genes: 1590_._343_._peg_._213

3. UDPMurAc(oyl-L-Ala-D-gamma-Glu-L-Lys-D-Ala-D-Ala):undecaprenyl-phosphate phospho-N-acetylmuramoyl-pentapeptide-transferase, EC 2.7.8.13
   Undecaprenylphosphate + UDPMurAc(oyl-L-Ala-D-gamma-Glu-L-Lys-D-Ala-D-Ala) ⇌ UMP + MurAc(oyl-L-Ala-D-gamma-Glu-L-Lys-D-Ala-D-Ala)-diphospho- undecaprenol  (cytosol)
   Genes: 1590_._343_._peg_._1671

4. UDP-N-acetylmuramoyl-L-alanyl-gamma-D-glutamyl-meso-2,6-diaminopimeloyl-D-alanyl-D-alanine:undecaprenyl-phosphate phospho-N-acetylmuramoyl-pentapeptide-transferase, EC 2.7.8.13
   Undecaprenylphosphate + UDP-N-acetylmuramoyl-L-alanyl-D-glutamyl-6-carboxy-L-lysyl-D-alanyl- D-alanine ⇌ UMP + Undecaprenyl-diphospho-N-acetylmuramoyl-L-alanyl-D-glutamyl-meso-2-6-diaminopimeloyl-D-alanyl-D-alanine  (cytosol)
   Genes: 1590_._343_._peg_._1671

5. UDP-N-acetyl-D-glucosamine:undecaprenyl-diphospho-N-acetylmuramoyl-L-alanyl-gamma-D-glutamyl-meso-2,6-diaminopimeloyl-D-alanyl-D-alanine 4-beta-N-acetylglucosaminlytransferase, EC 2.4.1.227
   UDP-N-acetylglucosamine + Undecaprenyl-diphospho-N-acetylmuramoyl-L-alanyl-D-glutamyl-meso-2-6-diaminopimeloyl-D-alanyl-D-alanine ⇌ UDP + Undecaprenyl-diphospho-N-acetylmuramoyl--N-acetylglucosamine-L-ala-D-glu-meso-2-6-diaminopimeloyl-D-ala-D-ala  (cytosol)
   Genes: 1590_._343_._peg_._1668

6. UDP-N-acetyl-D-glucosamine:N-acetyl-alpha-D-muramyl(oyl-L-Ala-gamma-D-Glu-L-Lys-D-Ala-D-Ala)-diphosphoundecaprenol 4-beta-N-acetylglucosaminlytransferase, EC 2.4.1.227
   UDP-N-acetylglucosamine + MurAc(oyl-L-Ala-D-gamma-Glu-L-Lys-D-Ala-D-Ala)-diphospho- undecaprenol ⇌ UDP + Undecaprenyl-diphospho-N-acetylmuramoyl-(N-acetylglucosamine)-L-alanyl-gamma-D-glutamyl-L-lysyl-D-alanyl-D-alanine  (cytosol)
   Genes: 1590_._343_._peg_._1668

7. Undecaprenyl-diphospho-N-acetylmuramoyl-(N-acetylglucosamine)-L-alanyl-gamma-D-glutamyl-L-lysyl-D-alanyl-D-alanine:ammonia ligase (ADP-forming), EC 6.3.5.-
   ATP + NH3 + Undecaprenyl-diphospho-N-acetylmuramoyl-(N-acetylglucosamine)-L-alanyl-gamma-D-glutamyl-L-lysyl-D-alanyl-D-alanine → ADP + Phosphate + H+ + Undecaprenyl-diphospho-N-acetylmuramoyl-(N-acetylglucosamine)-L-alanyl-D-isoglutaminyl-L-lysyl-D-alanyl-D-alanine  (cytosol)
   Genes: 1590_._343_._peg_._1474

Subsystem: Peptidoglycan biosynthesis